Transport [m, mm] in Saccharomyces cerevisiae S288C
Subsystem of The Consensus Genome-Scale Metabolic Model of Yeast (hongzhonglu/digital_cell_course), a genome-scale metabolic model of Saccharomyces cerevisiae S288C. It holds 6 reactions and 3 genes.

- H+ [mitochondrion] <=> H+ [mitochondrial membrane]. H+ transport, mitochondrion-mitochondrial membrane, no gene assigned.
- glycerol 3-phosphate [mitochondrion] <=> glycerol 3-phosphate [mitochondrial membrane]. glycerol 3-phosphate transport, mitochondrion-mitochondrial membrane, no gene assigned.
- CMP [mitochondrion] <=> CMP [mitochondrial membrane]. CMP transport, mitochondrion-mitochondrial membrane, encoded by RIM2 [YBR192W].
- CTP [mitochondrion] <=> CTP [mitochondrial membrane]. CTP transport, mitochondrion-mitochondrial membrane, encoded by RIM2 [YBR192W].
- phosphate [mitochondrion] <=> phosphate [mitochondrial membrane]. phosphate transport, mitochondrion-mitochondrial membrane, encoded by PIC2 [YER053C] or MIR1 [YJR077C].
- diphosphate [mitochondrion] <=> diphosphate [mitochondrial membrane]. diphosphate transport, mitochondrion-mitochondrial membrane, no gene assigned.

Genes: RIM2, PIC2, MIR1